Pathway: Quorum sensing - Helicobacter pylori UM298
KEGG pathway hem02024
Organism: Helicobacter pylori UM298 (Prokaryotes > Bacteria > Campylobacterota > Helicobacter)
Derived from the reference map by orthology, which does not show that the pathway is active here.
Class: Cellular Processes > Cellular community - prokaryotes

## Interactions and regulation (reference wiring, genes placed by orthology)
K748_03585 [luxS] is linked to R-THMF (relation type not given).

## Genes
K748_03585: S-ribosylhomocysteinase [K07173; EC 4.4.1.21]
K748_05785: anthranilate synthase [K01657; EC 4.1.3.27]
K748_05790: anthranilate synthase subunit II [K01658; EC 4.1.3.27]
K748_03445: phospho-2-dehydro-3-deoxyheptonate aldolase [K01626; EC 2.5.1.54]
K748_01285: GTP cyclohydrolase [K01497; EC 3.5.4.25]
K748_04800: riboflavin biosynthesis protein RibG [K11752; EC 3.5.4.26, 1.1.1.193]
K748_05100: insertase [K03217]
K748_06225: preprotein translocase subunit SecE [K03073]
K748_05920: preprotein translocase subunit SecG [K03075]
K748_05705: preprotein translocase subunit SecY [K03076]
K748_04520: preprotein translocase subunit YajC [K03210]
K748_01205: preprotein translocase subunit SecA [K03070; EC 7.4.2.8]
K748_01085: cell division protein FtsY [K03110]
K748_06515: signal recognition particle [K03106; EC 3.6.5.4]
